De Novo Triacylglycerol Biosynthesis TG(15:0/22:4(7Z,10Z,13Z,16Z)/18:1(9Z)) (SMP0017415, PW018290)

Organism: Homo sapiens
Category: Metabolite Pathway / Metabolic

Summary:
A triglyceride (TG, triacylglycerol, TAG, or triacylglyceride) is an ester derived from glycerol and three fatty acids. Triglycerides are the main constituents of body fat in humans and other animals, as well as vegetable fat. They are also present in the blood to enable the bidirectional transference of adipose fat and blood glucose from the liver, and are a major component of human skin oils. (Wikipedia) De novo biosynthesis of triglycerides is also known as the phosphatidic acid pathway, and it is mainly associated with the liver and adipose tissue. All membrane-localized enzymes are coloured dark green in the image. First, dihydroxyacetone phosphate (or glycerone phosphate) from glycolysis is used by the cytosolic enzyme glycerol-3-phosphate dehydrogenase [NAD(+)] to synthesize sn-glycerol 3-phosphate. Second, the mitochondrial outer membrane enzyme glycerol-3-phosphate acyltransferase esterifies an acyl-group to the sn-1 position of sn-glycerol 3-phosphate to form 1-acyl-sn-glycerol 3-phosphate (lysophosphatidic acid or LPA). The next three steps are localized to the endoplasmic reticulum membrane. The enzyme 1-acyl-sn-glycerol-3-phosphate acyltransferase converts LPA into phosphatidic acid (1,2-diacyl-sn-glycerol 3-phosphate) by esterifying an acyl-group to the sn-2 position of the glycerol backbone. Next, magnesium-dependent phosphatidate phosphatase catalyzes the conversion of phosphatidic acid into diacylglycerol. Last, the enzyme diacylglycerol O-acyltransferase synthesizes triacylglycerol from diacylglycerol and a fatty acyl-CoA.

Reactions:
1. NADH + Dihydroxyacetone phosphate + Hydrogen Ion => NAD + Glycerol 3-phosphate; catalysed by Glycerol-3-phosphate dehydrogenase [NAD(+)], cytoplasmic (GPD1)
2. Pentadecanoyl-CoA + Glycerol 3-phosphate => Coenzyme A + LPA(15:0/0:0); catalysed by Glycerol-3-phosphate acyltransferase 1, mitochondrial (GPAM)
3. LPA(15:0/0:0) + Adrenoyl-CoA => Coenzyme A + PA(15:0/22:4(7Z,10Z,13Z,16Z)); catalysed by 1-acyl-sn-glycerol-3-phosphate acyltransferase alpha (AGPAT1)
4. PA(15:0/22:4(7Z,10Z,13Z,16Z)) + Water => DG(15:0/22:4(7Z,10Z,13Z,16Z)/0:0) + Phosphate; catalysed by Phosphatidate phosphatase LPIN1 (LPIN1)
5. Oleoyl-CoA + DG(15:0/22:4(7Z,10Z,13Z,16Z)/0:0) => Coenzyme A + TG(15:0/22:4(7Z,10Z,13Z,16Z)/18:1(9Z)); catalysed by Diacylglycerol O-acyltransferase 1 (DGAT1)

Linked pathways:
Glycolysis via Dihydroxyacetone phosphate

Proteins:
Glycerol-3-phosphate acyltransferase 1, mitochondrial (GPAM, Q9HCL2); Glycerol-3-phosphate dehydrogenase [NAD(+)], cytoplasmic (GPD1, P21695); 1-acyl-sn-glycerol-3-phosphate acyltransferase alpha (AGPAT1, Q99943); Diacylglycerol O-acyltransferase 1 (DGAT1, O75907); Phosphatidate phosphatase LPIN1 (LPIN1, Q14693)

Metabolites:
Adrenoyl-CoA; Coenzyme A; DG(15:0/22:4(7Z,10Z,13Z,16Z)/0:0); Dihydroxyacetone phosphate; Glycerol 3-phosphate; Hydrogen Ion; LPA(15:0/0:0); NAD; NADH; Oleoyl-CoA; PA(15:0/22:4(7Z,10Z,13Z,16Z)); Pentadecanoyl-CoA; Phosphate; TG(15:0/22:4(7Z,10Z,13Z,16Z)/18:1(9Z)); Water

References:
PMID 18238778, PMID 21873652, PMID 16214399, PMID 8944226, PMID 24549054, PMID 7772607, PMID 14702039, PMID 17974005